1354.41 (emmamglass/Bacterial_Pathogens_GENRE_Database): D-Glutamine and D-glutamate metabolism
Organism: Enterococcus hirae
4 reactions and 5 genes.
The model file names no subsystems; reactions are grouped by the subsystem or pathway that their identifiers have in BiGG, VMH, KEGG or MetaCyc, so a group may be only a fragment of its pathway.
Identifiers like metz:METMT2_0819 are KEGG genes, often of other species, which seem to stand in for this genome's matching genes.

reaction | equation | compartment | EC | gene rule | PMID
UDP-N-acetylmuramate:L-alanine ligase (ADP-forming) | UDP-MurNAc + ATP + L-Alanine → UDP-N-acetylmuramoyl-L-alanine + ADP + Phosphate + H+ | cytosol | 6.3.2.8 | metz:METMT2_0819 or ehr:EHR_11045 | -
UDP-N-acetylmuramoyl-L-alanine:D-glutamate ligase(ADP-forming) | D-Glutamate + UDP-N-acetylmuramoyl-L-alanine + ATP → UDP-N-acetylmuramoyl-L-alanyl-D-glutamate + ADP + Phosphate + H+ | cytosol | 6.3.2.9 | ehr:EHR_00385 | -
D-Glutamine amidohydrolase | D-Glutamine + H2O → NH3 + D-Glutamate | cytosol | 3.5.1.2, 3.5.1.35, 3.5.1.38 | ehr:EHR_01360 | -
Glutamate Racemase | L-Glutamate ⇌ D-Glutamate | cytosol | 5.1.1.3 | ehr:EHR_12460 | -

Genes: metz:METMT2_0819, ehr:EHR_11045, ehr:EHR_00385, ehr:EHR_01360, ehr:EHR_12460